# Cardiolipin Biosynthesis CL(i-13:0/i-24:0/i-22:0/i-19:0) (SMP0060807, PW061757)

Organism: Homo sapiens
Category: Disease

## Steps
1. NADH + Dihydroxyacetone phosphate + Hydrogen Ion => NAD + Glycerol 3-phosphate; catalysed by Glycerol-3-phosphate dehydrogenase [NAD(+)], cytoplasmic (GPD1)
2. Isotridecanoyl-CoA + Glycerol 3-phosphate => Coenzyme A + LPA(i-13:0/0:0); catalysed by Glycerol-3-phosphate acyltransferase 1, mitochondrial (GPAM)
3. Isotetracosanoyl-CoA + LPA(i-13:0/0:0) => Coenzyme A + PA(i-13:0/i-24:0); catalysed by 1-acyl-sn-glycerol-3-phosphate acyltransferase epsilon (AGPAT5)
4. Cytidine triphosphate + PA(i-13:0/i-24:0) => CDP-DG(i-13:0/i-24:0) + Pyrophosphate; catalysed by Phosphatidate cytidylyltransferase 2 (CDS2); EC 2.7.7.41
5. CDP-DG(i-13:0/i-24:0) + Glycerol 3-phosphate => Cytidine monophosphate + PGP(i-13:0/i-24:0); catalysed by CDP-diacylglycerol--glycerol-3-phosphate 3-phosphatidyltransferase, mitochondrial (PGS1); EC 2.7.8.5
6. Water + PGP(i-13:0/i-24:0) => PG(i-13:0/i-24:0) + Phosphate; catalysed by Phosphatidylglycerophosphatase and protein-tyrosine phosphatase 1 (PTPMT1)
7. CDP-DG(i-22:0/i-19:0) + PG(i-13:0/i-24:0) => Cytidine monophosphate + CL(i-13:0/i-24:0/i-22:0/i-19:0); catalysed by Cardiolipin synthase (CRLS1)

## Linked pathways
Glycolysis via Dihydroxyacetone phosphate

## Proteins
Phosphatidate cytidylyltransferase 2 (CDS2, O95674); Cardiolipin synthase (CRLS1, Q9UJA2); CDP-diacylglycerol--glycerol-3-phosphate 3-phosphatidyltransferase, mitochondrial (PGS1, Q32NB8); Glycerol-3-phosphate acyltransferase 1, mitochondrial (GPAM, Q9HCL2); Glycerol-3-phosphate dehydrogenase [NAD(+)], cytoplasmic (GPD1, P21695); Phosphatidylglycerophosphatase and protein-tyrosine phosphatase 1 (PTPMT1, Q8WUK0); 1-acyl-sn-glycerol-3-phosphate acyltransferase epsilon (AGPAT5, Q9NUQ2)

## Metabolites
CDP-DG(i-13:0/i-24:0); CDP-DG(i-22:0/i-19:0); CL(i-13:0/i-24:0/i-22:0/i-19:0); Coenzyme A; Cytidine monophosphate; Cytidine triphosphate; Dihydroxyacetone phosphate; Glycerol 3-phosphate; Hydrogen Ion; Isotetracosanoyl-CoA; Isotridecanoyl-CoA; LPA(i-13:0/0:0); NAD; NADH; PA(i-13:0/i-24:0); PG(i-13:0/i-24:0); PGP(i-13:0/i-24:0); Phosphate; Pyrophosphate; Water

## Summary
Cardiolipin (CL) is an important component of the inner mitochondrial membrane where it constitutes about 20% of the total lipid composition. It is essential for the optimal function of numerous enzymes that are involved in mitochondrial energy metabolism. (Wikipedia) Cardiolipin biosynthesis occurs mainly in the mitochondria, but there also exists an alternative synthesis route for CDP-diacylglycerol that takes place in the endoplasmic reticulum. This second route may supplement this pathway. All membrane-localized enzymes are coloured dark green in the image. First, dihydroxyacetone phosphate (or glycerone phosphate) from glycolysis is used by the cytosolic enzyme glycerol-3-phosphate dehydrogenase [NAD(+)] to synthesize sn-glycerol 3-phosphate. Second, the mitochondrial outer membrane enzyme glycerol-3-phosphate acyltransferase esterifies an acyl-group to the sn-1 position of sn-glycerol 3-phosphate to form 1-acyl-sn-glycerol 3-phosphate (lysophosphatidic acid or LPA). Third, the enzyme 1-acyl-sn-glycerol-3-phosphate acyltransferase converts LPA into phosphatidic acid (PA or 1,2-diacyl-sn-glycerol 3-phosphate) by esterifying an acyl-group to the sn-2 position of the glycerol backbone. PA is then transferred to the inner mitochondrial membrane to continue cardiolipin synthesis. Fourth, magnesium-dependent phosphatidate cytidylyltransferase catalyzes the conversion of PA into CDP-diacylglycerol. Fifth, CDP-diacylglycerol--glycerol-3-phosphate 3-phosphatidyltransferase synthesizes phosphatidylglycerophosphate (PGP). Sixth, phosphatidylglycerophosphatase and protein-tyrosine phosphatase dephosphorylates PGP to form phosphatidylglycerol (PG). Last, cardiolipin synthase catalyzes the synthesis of cardiolipin by transferring a phosphatidyl group from a second CDP-diacylglycerol to PG. It requires a divalent metal cation cofactor. Newly synthesized cardiolipins undergo remodeling, a process carried out by the enzyme tafazzin. A mutated tafazzin gene disrupts this post-synthetic remodeling and causes Barth syndrome (BTHS), an X-linked human disease (PMID: 16973164). BTHS patients seem to lack acyl specificity and consequently, many potential cardiolipin species can exist (PMID: 16226238).

## References
PMID 16678169, PMID 21173190, PMID 22409430, PMID 18238778, PMID 16460752, PMID 24549054, PMID 7772607, PMID 14702039, PMID 17974005